E_rectale_ATCC33656 (cumbof/muODE): TRPSYN-PWY2
Organism: an organism or community that the file does not name
8 reactions and 6 genes.

- NH3 + Chorismate -> H2O + H+ + Pyruvate + Anthranilate in the cytosol. chorismate pyruvate-lyase (amino-accepting; anthranilate-forming) (EC 4.1.3.27), encoded by NC_012781_1_2642 and NC_012781_1_2643.
- PRPP + Anthranilate -> PPi + H+ + N-5-phosphoribosyl-anthranilate in the cytosol. N-(5-Phospho-D-ribosyl)anthranilate:pyrophosphate phosphoribosyl-transferase (EC 2.4.2.18), encoded by NC_012781_1_2641.
- N-5-phosphoribosyl-anthranilate <-> 1-(2-carboxyphenylamino)-1-deoxyribulose 5-phosphate in the cytosol. N-(5-Phospho-beta-D-ribosyl)anthranilate ketol-isomerase (EC 5.3.1.24), no gene assigned.
- H+ + 1-(2-carboxyphenylamino)-1-deoxyribulose 5-phosphate -> H2O + CO2 + Indoleglycerol phosphate in the cytosol. 1-(2-Carboxyphenylamino)-1-deoxy-D-ribulose-5-phosphate carboxy-lyase(cyclizing) (EC 4.1.1.48), encoded by NC_012781_1_2640.
- Indoleglycerol phosphate <-> indol + Glyceraldehyde3-phosphate in the cytosol. (1S,2R)-1-C-(indol-3-yl)glycerol 3-phosphate D-glyceraldehyde-3-phosphate-lyase (EC 4.2.1.20), encoded by NC_012781_1_2638 and NC_012781_1_2639.
- L-Serine + indol -> H2O + L-Tryptophan in the cytosol. L-serine hydro-lyase (adding indole; L-tryptophan-forming) (EC 4.2.1.20), encoded by NC_012781_1_2638 and NC_012781_1_2639.
- L-Serine + Indoleglycerol phosphate -> H2O + L-Tryptophan + Glyceraldehyde3-phosphate in the cytosol. L-serine hydro-lyase [adding 1-C-(indol-3-yl)glycerol 3-phosphate; L-tryptophan and glyceraldehyde-3-phosphate-forming] (EC 4.2.1.20), encoded by NC_012781_1_2638 and NC_012781_1_2639.
- L-Glutamine + Chorismate -> H+ + Pyruvate + L-Glutamate + Anthranilate in the cytosol. Chorismate pyruvate-lyase (amino-accepting) (EC 4.1.3.27), encoded by NC_012781_1_2642 and NC_012781_1_2643.